Lactobacillus plantarum strain JBE245 (Tjmoutinho/Lactobacillus): Atrazine degradation
Organism: Lactiplantibacillus plantarum
4 reactions and 3 genes.
The model file names no subsystems; reactions are grouped by the subsystem or pathway that their identifiers have in BiGG, VMH, KEGG or MetaCyc, so a group may be only a fragment of its pathway.

- H2O + H+ + Cyromazine ⇌ NH3 + N-Cyclopropylammeline in the cytosol. rxn04779 (EC 3.5.4.-), encoded by 1590_._192_._peg_._1916.
- H2O + H+ + N-Cyclopropylammeline ⇌ NH3 + N-Cyclopropylammelide in the cytosol. rxn04780 (EC 3.5.4.-), encoded by 1590_._192_._peg_._1916.
- H2O + H+ + N-Cyclopropylammelide ⇌ Cyanuric acid + Cyclopropylamine in the cytosol. rxn04781 (EC 3.5.4.-), encoded by 1590_._192_._peg_._1916.
- H2O + Biuret ⇌ NH3 + Allophanate in the cytosol. biuret amidohydrolase (EC 3.5.1.84), encoded by 1590_._192_._peg_._1936 or 1590_._192_._peg_._2543.